One subsystem of AGORA2 Bacteroides ovatus CL02T12C04, a genome-scale metabolic model of Bacteroides ovatus CL02T12C04, version 2.01: 12 reactions and 40 genes.

reaction | equation | compartment | EC | gene rule | PMID
3, 4-Dihydroxyphenylethyleneglycol:NAD+ Oxidoreductase | 3,4-Dihydroxymandelaldehyde + H+ + NADH <=> 3,4-Dihydroxyphenylethyleneglycol + NAD+ | cytosol | 1.1.1.1 | HMPREF1069_RS12270 or Bovatus_RS05935 [WP_004300100.1] | -
2-hydroxyhepta-2,4-diene-1,7-dioate isomerase | 2-Hydroxyhepta-2-4-dienedioate <=> 2-Oxohept-3-ene-1,7-dioate | cytosol | 4.1.1.68 | Bovatus_RS19555 [WP_004297209.1] | -
Arogenate dehydrogenase (NAD+) | L-Arogenate + NAD+ <=> CO2 + NADH + L-tyrosine | cytosol | 1.3.1.43 | 997885.3.6285_24.peg | -
2-iminoacetate synthase | S-Adenosyl-L-methionine + NADPH + L-tyrosine <=> 5-Deoxyadenosine + H+ + Iminoglycine + L-methionine + NADP+ + p-Cresol | cytosol | - | 997885.3.333.peg or 997885.3.3739.peg | -
L-Tyrosine Carboxy-Lyase | H+ + L-tyrosine => CO2 + Tyramine | cytosol | 4.1.1.25, 4.1.1.28 | - | -
Tyrosine Transaminase | 2-Oxoglutarate + L-tyrosine <=> 3-(4-hydroxyphenyl)pyruvate + L-glutamate | cytosol | 2.6.1.1, 2.6.1.5, 2.6.1.57, 2.6.1.9 | 997885.3.1711_20.peg or 997885.3.4343_21.peg or 997885.3.4716_20.peg or 997885.3.6130_21.peg or 997885.3.6159_21.peg or 997885.3.6287_16_21.peg or 997885.3.6287_16_21.peg or 997885.3.865_21.peg | -
indolepyruvate ferredoxin oxidoreductase (hydroxyphenylpyvurate) | 3-(4-hydroxyphenyl)pyruvate + CoA + Oxidized ferredoxin + H+ <=> CO2 + Reduced ferredoxin + 4-Hydroxyphenylacetyl-CoA | cytosol | 1.2.7.8 | - | -
phenylacetate-CoA ligase (hydroxyphenylacetate) | 4-hydroxyphenylacetate + ATP + CoA <=> AMP + 4-Hydroxyphenylacetyl-CoA + Diphosphate | cytosol | 6.2.1.- | - | -
3-Maleylpyruvate cis-trans-isomerase | Maleylpyruvate <=> 3-Fumarylpyruvate | cytosol | - | Bovatus_RS19405 [WP_004297172.1] or Bovatus_RS10355 [WP_004313581.1] or WP_004323002.1 or WP_004320851.1 or Bovatus_RS00295 [WP_004296948.1] or WP_044919564.1 or WP_004323004.1 | -
prephenate dehydrogenase | NAD+ + Prephenate => 3-(4-hydroxyphenyl)pyruvate + CO2 + NADH | cytosol | 1.3.1.12 | 997885.3.6285_24.peg | -
PrephenateNADP+ oxidoreductase(decarboxylating) | NADP+ + Prephenate => 3-(4-hydroxyphenyl)pyruvate + CO2 + NADPH | cytosol | 1.3.1.13 | HMPREF1069_RS29855 | -
ATP:[protein]-L-tyrosine O-phosphotransferase (receptor-type) | ATP + H+ + Protein tyrosine <=> Protein Tyrosine Phosphate + ADP | cytosol | - | WP_004323212.1 or Bovatus_RS17295 [WP_004298246.1] or WP_044919255.1 or Bovatus_RS07405 [WP_004300566.1] or Bovatus_RS02190 [WP_004306368.1] or WP_004321612.1 or WP_004323095.1 or WP_004318222.1 or WP_004322638.1 or WP_044918078.1 or WP_044918872.1 or Bovatus_RS23920 [WP_004302208.1] or WP_004295861.1 or Bovatus_RS12740 [WP_004296174.1] or WP_004318393.1 or Bovatus_RS20115 [WP_004301141.1] or WP_004323539.1 or WP_004321527.1 or Bovatus_RS16105 [WP_004296868.1] | -

Subsystem: Tyrosine metabolism